Anaerotruncus_SEED_model (itsamit/BovineGut): Reactions with no subsystem (part 3 of 3)
Organism: an organism or community that the file does not name
449 reactions and 231 genes.

316. Formate:dihydrofolate ligase (ADP-forming) (rxn01604_c0), EC 6.3.4.17
   ATP + Formate + Dihydrofolate <-> ADP + Phosphate + 10-Formyldihydrofolate  (cytosol_0)
   Genes: fig|6666666.1104744.peg.229

317. O3 acetyl L serine thiosulfate 2 amino 2 carboxyethyltransferase reducing L cysteine forming (rxn05733_c0), EC 2.5.1.47, 2.5.1.49
   H2S2O3 + O-Acetyl-L-serine + trdrd -> Acetate + H+ + Sulfite + L-Cysteine + trdox  (cytosol_0)
   Genes: fig|6666666.1104744.peg.2042 or fig|6666666.1104744.peg.88 or fig|6666666.1104744.peg.2106

318. rxn02687 (rxn02687_c0), EC 1.1.1.379, 1.2.1.-
   NAD + (R)-Mandelate <-> NADH + H+ + Benzoylformate  (cytosol_0)
   Genes: fig|6666666.1104744.peg.2404

319. 4-methyl-pentanoyl-ACP:malonyl-[acyl-carrier-protein] C-acyltransferase (decarboxylating) (rxn05413_c0), EC 2.3.1.0
   Malonyl-acyl-carrierprotein- + 4-methyl-pentanoyl-ACP -> CO2 + ACP + 6-methyl-3-oxo-heptanoyl-ACP  (cytosol_0)
   Genes: (fig|6666666.1104744.peg.3400 or fig|6666666.1104744.peg.2093) and (fig|6666666.1104744.peg.3394)

320. reduced riboflavin NAD plus oxidoreductase (rxn08521_c0), EC 1.5.1.30, 1.5.1.41
   NADH + 2 H+ + Riboflavin <-> NAD + Reduced riboflavin  (cytosol_0)
   Genes: fig|6666666.1104744.peg.3470

321. NAD(P) transhydrogenase (rxn10125_c0), EC 1.6.1.1
   NADH + NADP <-> NAD + NADPH  (cytosol_0)
   Genes: (fig|6666666.1104744.peg.1094 or fig|6666666.1104744.peg.1393) and unknown gene

322. NAD kinase (dTTP) (rxn10060_c0), EC 2.7.1.23
   NAD + TTP <-> NADP + H+ + dTDP  (cytosol_0)
   Genes: fig|6666666.1104744.peg.2123

323. methionyl aminopeptidase (rxn12638_c0)
   H2O + gly-pro-L -> Glycine + L-Proline  (cytosol_0)
   Genes: fig|6666666.1104744.peg.65 or fig|6666666.1104744.peg.469

324. FACOAL150(anteiso) (rxn05248_c0), EC 6.2.1.3
   ATP + CoA + fa4 -> PPi + AMP + fa4coa  (cytosol_0)
   Genes: fig|6666666.1104744.peg.3146 or fig|6666666.1104744.peg.945 or fig|6666666.1104744.peg.1131 or fig|6666666.1104744.peg.1270

325. 1-tetradecanoyl-sn-glycerol 3-phosphate O-acyltransferase (n-C12:0) (rxn08083_c0), EC 2.3.1.51
   H+ + Dodecanoyl-ACP + 1-dodecanoyl-sn-glycerol 3-phosphate -> ACP + 1,2-didodecanoyl-sn-glycerol 3-phosphate  (cytosol_0)
   Genes: fig|6666666.1104744.peg.1269

326. CDP-diacylglycerol synthetase (n-C12:0) (rxn08306_c0), EC 2.7.7.41
   CTP + 1,2-didodecanoyl-sn-glycerol 3-phosphate <-> PPi + H+ + CDP-1,2-didodecanoylglycerol  (cytosol_0)
   Genes: fig|6666666.1104744.peg.2297

327. Phosphatidylserine syntase (n-C12:0) (rxn09205_c0), EC 2.7.8.8
   L-Serine + CDP-1,2-didodecanoylglycerol -> CMP + 2 H+ + phosphatidylserine didodecanoyl  (cytosol_0)
   Genes: fig|6666666.1104744.peg.360

328. Phosphatidylserine decarboxylase (n-C12:0) (rxn09197_c0), EC 4.1.1.65
   2 H+ + phosphatidylserine didodecanoyl <-> CO2 + phosphatidylethanolamine didodecanoyl  (cytosol_0)
   Genes: fig|6666666.1104744.peg.358

329. diacylglycerol kinase (n-C12:0) (rxn08294_c0), EC 2.7.1.107
   ATP + 1,2-Diacyl-sn-glycerol didodecanoyl <-> ADP + 1,2-didodecanoyl-sn-glycerol 3-phosphate  (cytosol_0)
   Genes: fig|6666666.1104744.peg.1988

330. 6-methyl-heptanoyl-ACP:malonyl-[acyl-carrier-protein] C-acyltransferase (decarboxylating) (rxn05417_c0), EC 2.3.1.0
   Malonyl-acyl-carrierprotein- + 6-methyl-heptanoyl-ACP -> CO2 + ACP + 8-methyl-3-oxo-nonanoyl-ACP  (cytosol_0)
   Genes: (fig|6666666.1104744.peg.3400 or fig|6666666.1104744.peg.2093) and (fig|6666666.1104744.peg.3394)

331. Biuret amidohydrolase (rxn03848_c0), EC 3.5.1.84
   H2O + H+ + Biuret <-> CO2 + NH3 + Urea  (cytosol_0)
   Genes: fig|6666666.1104744.peg.1966 or fig|6666666.1104744.peg.2655

332. D ribose aldose ketose isomerase (rxn00798_c0), EC 5.3.1.20
   D-Ribose <-> D-Ribulose  (cytosol_0)
   Genes: fig|6666666.1104744.peg.2019

333. diacylglycerol kinase (n-C18:1) (rxn08300_c0), EC 2.7.1.107
   ATP + 1,2-Diacyl-sn-glycerol dioctadec-11-enoyl <-> ADP + 1,2-dioctadec-11-enoyl-sn-glycerol 3-phosphate  (cytosol_0)
   Genes: fig|6666666.1104744.peg.1988

334. CDP-diacylglycerol synthetase (n-C18:1) (rxn08312_c0), EC 2.7.7.41
   CTP + 1,2-dioctadec-11-enoyl-sn-glycerol 3-phosphate <-> PPi + H+ + CDP-1,2-dioctadec-11-enoylglycerol  (cytosol_0)
   Genes: fig|6666666.1104744.peg.2297

335. Phosphatidylserine syntase (n-C18:1) (rxn09211_c0), EC 2.7.8.8
   L-Serine + CDP-1,2-dioctadec-11-enoylglycerol -> CMP + 2 H+ + phosphatidylserine dioctadec-11-enoyl  (cytosol_0)
   Genes: fig|6666666.1104744.peg.360

336. Phosphatidylserine decarboxylase (n-C18:1) (rxn09203_c0), EC 4.1.1.65
   2 H+ + phosphatidylserine dioctadec-11-enoyl <-> CO2 + phosphatidylethanolamine dioctadec-11-enoyl  (cytosol_0)
   Genes: fig|6666666.1104744.peg.358

337. diacylglycerol kinase (n-C16:0) (rxn08297_c0), EC 2.7.1.107
   ATP + 1,2-Diacyl-sn-glycerol dihexadecanoyl <-> ADP + 1,2-dihexadecanoyl-sn-glycerol 3-phosphate  (cytosol_0)
   Genes: fig|6666666.1104744.peg.1988

338. CDP-diacylglycerol synthetase (n-C16:0) (rxn08309_c0), EC 2.7.7.41
   CTP + 1,2-dihexadecanoyl-sn-glycerol 3-phosphate <-> PPi + H+ + CDP-1,2-dihexadecanoylglycerol  (cytosol_0)
   Genes: fig|6666666.1104744.peg.2297

339. Phosphatidylserine syntase (n-C16:0) (rxn09208_c0), EC 2.7.8.8
   L-Serine + CDP-1,2-dihexadecanoylglycerol -> CMP + 2 H+ + phosphatidylserine dihexadecanoyl  (cytosol_0)
   Genes: fig|6666666.1104744.peg.360

340. Phosphatidylserine decarboxylase (n-C16:0) (rxn09200_c0), EC 4.1.1.65
   2 H+ + phosphatidylserine dihexadecanoyl <-> CO2 + phosphatidylethanolamine dihexadecanoyl  (cytosol_0)
   Genes: fig|6666666.1104744.peg.358

341. Undecaprenyl-diphospho-N-acetylmuramoyl-(N-acetylglucosamine)- (rxn03406_c0), EC 6.3.1.2
   ATP + NH3 + Undecaprenyl-diphospho-N-acetylmuramoyl-(N-acetylglucosamine)-L-alanyl-D-glutamyl-L-lysyl-D-alanyl-D-alanine -> ADP + Phosphate + H+ + Undecaprenyl-diphospho-N-acetylmuramoyl-(N-acetylglucosamine)-L-alanyl-D-glutaminyl-L-lysyl-D-alanyl-D-alanine  (cytosol_0)
   Genes: fig|6666666.1104744.peg.2829

342. guanylate kinase (GMP:dATP) (rxn09562_c0)
   H+ + dATP + GMP <-> GDP + dADP  (cytosol_0)
   Genes: fig|6666666.1104744.peg.1963

343. rxn03282 (rxn03282_c0), EC 1.1.1.1
   NAD + 5beta-Cholestane-3alpha,7alpha,26-triol <-> NADH + H+ + 3alpha,7alpha-Dihydroxy-5beta-cholestan-26-al  (cytosol_0)
   Genes: fig|6666666.1104744.peg.3437 or fig|6666666.1104744.peg.3371 or fig|6666666.1104744.peg.3680

344. RNA transcription (rxn13784_c0)
   -> RNA transcription  (cytosol_0)
   Genes: (fig|6666666.1104744.peg.72) and unknown genes and (fig|6666666.1104744.peg.3336 or fig|6666666.1104744.peg.3610) and (fig|6666666.1104744.peg.1654) and unknown genes and (fig|6666666.1104744.peg.3161) and unknown gene and (fig|6666666.1104744.peg.3544) and unknown gene and (fig|6666666.1104744.peg.3258) and (fig|6666666.1104744.peg.3160)

345. 1-hexadecanoyl-sn-glycerol 3-phosphate O-acyltransferase (n-C16:0) (rxn08086_c0), EC 2.3.1.51
   H+ + Palmitoyl-ACP + 1-hexadecanoyl-sn-glycerol 3-phosphate -> ACP + 1,2-dihexadecanoyl-sn-glycerol 3-phosphate  (cytosol_0)
   Genes: fig|6666666.1104744.peg.1269

346. Lysophospholipase L1 (2-acylglycerophosphotidate, n-C14:1) (periplasm) (rxn08798_c0), EC 3.1.1.5
   H2O + 1-tetradec-7-enoyl-sn-glycerol 3-phosphate -> 2 H+ + Glycerol-3-phosphate + tetradecenoate  (cytosol_0)
   Genes: fig|6666666.1104744.peg.3164

347. N-Methylhexanamide amidohydrolase (rxn02584_c0), EC 3.5.1.39
   H2O + N-Methylhexanamide <-> Methanamine + Hexanoate  (cytosol_0)
   Genes: fig|6666666.1104744.peg.124

348. ATP:[protein]-L-tyrosine O-phosphotransferase (receptor-type) (rxn06181_c0), EC 2.7.10.1, 2.7.10.2, 2.7.12.1
   ATP + Protein tyrosine <-> ADP + Protein tyrosine phosphate  (cytosol_0)
   Genes: fig|6666666.1104744.peg.2345

349. aminopeptidase (rxn12643_c0), EC 3.4.13.18
   H2O + Ala-Leu -> L-Alanine + L-Leucine  (cytosol_0)
   Genes: fig|6666666.1104744.peg.65 or fig|6666666.1104744.peg.469

350. Secondary_alcohol:NAD+ oxidoreductase (rxn05872_c0), EC 1.1.1.1
   NAD + Secondary alcohol <-> NADH + H+ + Ketone  (cytosol_0)
   Genes: fig|6666666.1104744.peg.3437 or fig|6666666.1104744.peg.3371 or fig|6666666.1104744.peg.3680

351. FACOAL170(anteiso) (rxn05251_c0), EC 6.2.1.3
   ATP + CoA + fa12 -> PPi + AMP + fa12coa  (cytosol_0)
   Genes: fig|6666666.1104744.peg.1131 or fig|6666666.1104744.peg.945 or fig|6666666.1104744.peg.1270 or fig|6666666.1104744.peg.3146

352. Protein biosynthesis (rxn13782_c0)
   -> Protein biosynthesis  (cytosol_0)
   Genes: (fig|6666666.1104744.peg.3155) and (fig|6666666.1104744.peg.3290) and unknown gene and (fig|6666666.1104744.peg.3325) and (fig|6666666.1104744.peg.3349) and (fig|6666666.1104744.peg.47) and (fig|6666666.1104744.peg.1914) and (fig|6666666.1104744.peg.501) and (fig|6666666.1104744.peg.46) and (fig|6666666.1104744.peg.2045) and unknown gene and (fig|6666666.1104744.peg.103) and (fig|6666666.1104744.peg.3027) and (fig|6666666.1104744.peg.1795) and (fig|6666666.1104744.peg.56) and (fig|6666666.1104744.peg.52) and (fig|6666666.1104744.peg.3156) and (fig|6666666.1104744.peg.997) and (fig|6666666.1104744.peg.2689) and (fig|6666666.1104744.peg.42) and (fig|6666666.1104744.peg.68) and (fig|6666666.1104744.peg.3545) and unknown gene and (fig|6666666.1104744.peg.2306) and (fig|6666666.1104744.peg.1807) and (fig|6666666.1104744.peg.2516) and (fig|6666666.1104744.peg.3352) and unknown gene and (fig|6666666.1104744.peg.83) and (fig|6666666.1104744.peg.2858) and (fig|6666666.1104744.peg.2786) and (fig|6666666.1104744.peg.2688) and (fig|6666666.1104744.peg.2602) and (fig|6666666.1104744.peg.2378) and (fig|6666666.1104744.peg.1967) and unknown gene and (fig|6666666.1104744.peg.2034) and unknown gene and (fig|6666666.1104744.peg.62) and (fig|6666666.1104744.peg.203) and (fig|6666666.1104744.peg.1072) and (fig|6666666.1104744.peg.55) and (fig|6666666.1104744.peg.48) and (fig|6666666.1104744.peg.261) and (fig|6666666.1104744.peg.49) and (fig|6666666.1104744.peg.57) and (fig|6666666.1104744.peg.2518) and (fig|6666666.1104744.peg.2556) and (fig|6666666.1104744.peg.61) and (fig|6666666.1104744.peg.69) and (fig|6666666.1104744.peg.1073) and (fig|6666666.1104744.peg.54) and (fig|6666666.1104744.peg.58) and (fig|6666666.1104744.peg.70) and (fig|6666666.1104744.peg.2782) and (fig|6666666.1104744.peg.2670) and (fig|6666666.1104744.peg.3982) and (fig|6666666.1104744.peg.60) and (fig|6666666.1104744.peg.53) and (fig|6666666.1104744.peg.51) and (fig|6666666.1104744.peg.1650) and (fig|6666666.1104744.peg.41) and (fig|6666666.1104744.peg.2557) and (fig|6666666.1104744.peg.73) and (fig|6666666.1104744.peg.3324) and (fig|6666666.1104744.peg.50) and (fig|6666666.1104744.peg.2880) and (fig|6666666.1104744.peg.1793) and (fig|6666666.1104744.peg.71) and (fig|6666666.1104744.peg.4056) and (fig|6666666.1104744.peg.44) and (fig|6666666.1104744.peg.447) and (fig|6666666.1104744.peg.59) and unknown gene and (fig|6666666.1104744.peg.1186) and (fig|6666666.1104744.peg.2672) and (fig|6666666.1104744.peg.43)

353. fumarate reductase (rxn08527_c0), EC 1.3.99.1
   Fumarate + Menaquinol 8 <-> Succinate + Menaquinone 8  (cytosol_0)
   Genes: unknown genes and (fig|6666666.1104744.peg.2427)

354. fumarate reductase (rxn08528_c0), EC 1.3.99.1
   Fumarate + 2-Demethylmenaquinol 8 <-> Succinate + 2-Demethylmenaquinone 8  (cytosol_0)
   Genes: unknown gene and (fig|6666666.1104744.peg.2427) and unknown genes

355. S-adenosylmethione:2-demethylmenaquinone methyltransferase (rxn10094_c0)
   S-Adenosyl-L-methionine + 2-Demethylmenaquinone 8 -> S-Adenosyl-homocysteine + H+ + Menaquinone 8  (cytosol_0)
   Genes: fig|6666666.1104744.peg.239

356. S-adenosylmethione:2-demthylmenaquinone methyltransferase (menaquinone 7) (rxn13661_c0)
   S-Adenosyl-homocysteine + H+ + Menaquinone 7 -> 2dmmq7 + S-Adenosyl-L-methionine  (cytosol_0)
   Genes: unknown gene

357. Biotin synthase (rxn08180_c0), EC 2.8.1.6
   S-Adenosyl-L-methionine + S + Dethiobiotin -> L-Methionine + H+ + BIOT + 5'-Deoxyadenosine  (cytosol_0)
   Genes: fig|6666666.1104744.peg.1836

358. Methyltransferase (rxn11944_c0), EC 2.1.1.-
   S-Adenosyl-L-methionine + Tetrahydropteroyltri-L-glutamate -> S-Adenosyl-homocysteine + H+ + 5-Methyltetrahydropteroyltri-L-glutamate  (cytosol_0)
   Genes: fig|6666666.1104744.peg.2632

359. 1 4 dihydroxy 2 naphthoate octaprenyltransferase (rxn05267_c0)
   NADH + H+ + CO2 + PPi + 2dmmq7 -> 1-4-Dihydroxy-2-naphthoate + all-trans-Heptaprenyl diphosphate + NAD  (cytosol_0)
   Genes: unknown gene

360. O-Succinylbenzoyl-CoA 1,4-dihydroxy-2-naphthoate-lyase (rxn02898_c0), EC 4.1.3.36
   1-4-Dihydroxy-2-naphthoate + CoA -> Succinylbenzoyl-CoA  (cytosol_0)
   Genes: unknown gene

361. rxn12008 (rxn12008_c0), EC 2.5.1.-
   all-trans-Heptaprenyl diphosphate + Isopentenyldiphosphate -> H+ + Farnesylfarnesylgeraniol + PPi  (cytosol_0)
   Genes: unknown gene

362. 1-tetradec-7-enoyl-sn-glycerol 3-phosphate O-acyltransferase (n-C14:1) (rxn08085_c0), EC 2.3.1.51
   H+ + Tetradecenoyl-ACP + 1-tetradec-7-enoyl-sn-glycerol 3-phosphate -> ACP + 1,2-ditetradec-7-enoyl-sn-glycerol 3-phosphate  (cytosol_0)
   Genes: fig|6666666.1104744.peg.1269

363. 12-methyl-tridecanoyl-ACP:malonyl-[acyl-carrier-protein] C-acyltransferase (decarboxylating) (rxn05429_c0), EC 2.3.1.0
   Malonyl-acyl-carrierprotein- + 12-methyl-tridecanoyl-ACP -> CO2 + ACP + 14-methyl-3-oxo-pentadecanoyl-ACP  (cytosol_0)
   Genes: (fig|6666666.1104744.peg.2093 or fig|6666666.1104744.peg.3400) and (fig|6666666.1104744.peg.3394)

364. L valine carboxy lyase 2 methylpropanamine forming (rxn01046_c0), EC 4.1.1.14
   H+ + L-Valine <-> CO2 + Isobutylamine  (cytosol_0)
   Genes: fig|6666666.1104744.peg.2994

365. Lysophospholipase L2 (2-acylglycerophosphoglycerol, n-C14:1) (rxn08847_c0), EC 3.1.1.5
   H2O + 2-Acyl-sn-glycero-3-phosphoglycerol tetradec-7-enoyl -> H+ + Glycerophosphoglycerol + tetradecenoate  (cytosol_0)
   Genes: fig|6666666.1104744.peg.3164

366. UDPglucosamine 4-epimerase (rxn02737_c0), EC 5.1.3.16
   UDP-glucosamine <-> UDP-galactosamine  (cytosol_0)
   Genes: fig|6666666.1104744.peg.1367 or fig|6666666.1104744.peg.3893 or fig|6666666.1104744.peg.4176 or fig|6666666.1104744.peg.334

367. dTDP 4 oxo 2 6 dideoxy D glucose 5 epimerase (rxn03816_c0), EC 5.1.3.-
   dTDP-4-oxo-2,6-dideoxy-alpha-D-glucose <-> dTDP-4-oxo-2,6-dideoxy-L-glucose  (cytosol_0)
   Genes: fig|6666666.1104744.peg.440

368. 1-octadec-7-enoyl-sn-glycerol 3-phosphate O-acyltransferase (n-C18:1) (rxn08089_c0), EC 2.3.1.51
   H+ + Octadecenoyl-ACP + 1-octadec-11-enoyl-sn-glycerol 3-phosphate -> ACP + 1,2-dioctadec-11-enoyl-sn-glycerol 3-phosphate  (cytosol_0)
   Genes: fig|6666666.1104744.peg.1269

369. ATP:erythritol 4-phosphotransferase (rxn01754_c0), EC 2.7.1.27
   ATP + Phycite <-> ADP + D-Erythritol 4-phosphate  (cytosol_0)
   Genes: fig|6666666.1104744.peg.2513

370. 3-Oxooctodecanoyl-ACP:malonyl-[acyl-carrier-protein] C-acyltransferase (decarboxylating) (rxn05460_c0), EC 2.3.1.0
   hexadecanoyl-acp + Malonyl-acyl-carrierprotein- -> CO2 + ACP + 3-Oxooctodecanoyl-ACP  (cytosol_0)
   Genes: (fig|6666666.1104744.peg.2093 or fig|6666666.1104744.peg.3400) and (fig|6666666.1104744.peg.3394)

371. rxn04132 (rxn04132_c0)
   H2O + 5-Hydroxyisourate -> CO2 + H+ + (R)-Allantoin  (cytosol_0)
   Genes: unknown gene

372. ATP:viomycin O-phosphotransferase (rxn02576_c0), EC 2.7.1.103
   ATP + Viomycin <-> ADP + H+ + O-Phosphoviomycin  (cytosol_0)
   Genes: fig|6666666.1104744.peg.1988

373. Se-Adenosylselenohomocysteine hydrolase (rxn03378_c0), EC 3.3.1.1
   H2O + Se-Adenosylselenohomocysteine <-> Adenosine + Selenohomocysteine  (cytosol_0)
   Genes: fig|6666666.1104744.peg.2968 or fig|6666666.1104744.peg.982

374. L-Serine hydro-lyase (adding homocysteine) (rxn03380_c0), EC 4.2.1.22
   L-Serine + Selenohomocysteine <-> H2O + Selenocystathionine  (cytosol_0)
   Genes: fig|6666666.1104744.peg.2628

375. Lysophospholipase L2 (2-acylglycerophosphoethanolamine, n-C14:1) (rxn08840_c0), EC 3.1.1.5
   H2O + 2-Acyl-sn-glycero-3-phosphoethanolamine tetradec-7-enoyl -> H+ + Glycerophosphoethanolamine + tetradecenoate  (cytosol_0)
   Genes: fig|6666666.1104744.peg.3164

376. ATP:protein-L-histidine N(pi)-phosphotransferase (rxn06197_c0), EC 2.7.13.1
   ATP + Protein histidine <-> ADP + H+ + Protein N-pros-phosphohistidine  (cytosol_0)
   Genes: fig|6666666.1104744.peg.1799

377. FACOAL140(ISO) (rxn05247_c0), EC 6.2.1.3
   ATP + CoA + fa1 -> PPi + AMP + fa1coa  (cytosol_0)
   Genes: fig|6666666.1104744.peg.1131 or fig|6666666.1104744.peg.945 or fig|6666666.1104744.peg.1270 or fig|6666666.1104744.peg.3146

378. 1-octadecanoyl-sn-glycerol 3-phosphate O-acyltransferase (n-C18:0) (rxn08088_c0), EC 2.3.1.51
   2 H+ + Octadecanoyl-ACP + 1-octadecanoyl-sn-glycerol 3-phosphate -> ACP + 1,2-dioctadecanoyl-sn-glycerol 3-phosphate  (cytosol_0)
   Genes: fig|6666666.1104744.peg.1269

379. 1-hexadec-7-enoyl-sn-glycerol 3-phosphate O-acyltransferase (n-C16:1) (rxn08087_c0), EC 2.3.1.51
   H+ + Hexadecenoyl-ACP + 1-hexadec-9-enoyl-sn-glycerol 3-phosphate -> ACP + 1,2-dihexadec-9-enoyl-sn-glycerol 3-phosphate  (cytosol_0)
   Genes: fig|6666666.1104744.peg.1269

380. CDP-diacylglycerol synthetase (n-C16:1) (rxn08310_c0), EC 2.7.7.41
   CTP + 1,2-dihexadec-9-enoyl-sn-glycerol 3-phosphate <-> PPi + H+ + CDP-1,2-dihexadec-9-enoylglycerol  (cytosol_0)
   Genes: fig|6666666.1104744.peg.2297

381. Phosphatidylserine syntase (n-C16:1) (rxn09209_c0), EC 2.7.8.8
   L-Serine + CDP-1,2-dihexadec-9-enoylglycerol -> CMP + 2 H+ + phosphatidylserine dihexadec-9-enoyl  (cytosol_0)
   Genes: fig|6666666.1104744.peg.360

382. Phosphatidylserine decarboxylase (n-C16:1) (rxn09201_c0), EC 4.1.1.65
   2 H+ + phosphatidylserine dihexadec-9-enoyl <-> CO2 + phosphatidylethanolamine dihexadec-9enoyl  (cytosol_0)
   Genes: fig|6666666.1104744.peg.358

383. diacylglycerol kinase (n-C16:1) (rxn08298_c0), EC 2.7.1.107
   ATP + 1,2-Diacyl-sn-glycerol dihexadec-9-enoyl <-> ADP + 1,2-dihexadec-9-enoyl-sn-glycerol 3-phosphate  (cytosol_0)
   Genes: fig|6666666.1104744.peg.1988

384. Glycyrrhizinate glucuronosylhydrolase (rxn02755_c0), EC 3.2.1.128
   H2O + Glycyrrhizin <-> Enoxolone + 1,2-beta-D-Glucuronosyl-D-glucuronate  (cytosol_0)
   Genes: fig|6666666.1104744.peg.2833

385. rxn06750 (rxn06750_c0), EC 2.4.99.8
   CMP-N-acetylneuraminate + GM2 <-> CMP + H+ + GD2  (cytosol_0)
   Genes: fig|6666666.1104744.peg.2126

386. rxn11599 (rxn11599_c0), EC 3.5.2.6
   H+ + Benzylpenicilloic acid <-> H2O + Penicillin G  (cytosol_0)
   Genes: fig|6666666.1104744.peg.3159

387. PPTT (rxn03892_c0), EC 2.5.1.-, 2.5.1.33
   Isopentenyldiphosphate + pendp -> PPi + H+ + all-trans-Hexaprenyl diphosphate  (cytosol_0)
   Genes: fig|6666666.1104744.peg.343

388. trans-hexaprenyltranstransferase (rxn03891_c0), EC 2.5.1.-, 2.5.1.30
   Isopentenyldiphosphate + all-trans-Hexaprenyl diphosphate -> PPi + H+ + all-trans-Heptaprenyl diphosphate  (cytosol_0)
   Genes: unknown gene and (fig|6666666.1104744.peg.343)

389. [Protein]-L-serine epimerase (rxn06870_c0), EC 5.1.1.16
   Protein serine <-> [Protein]-D-serine  (cytosol_0)
   Genes: fig|6666666.1104744.peg.2600

390. ADP:D-ribose-5-phosphate adenylyltransferase (rxn00773_c0), EC 2.7.7.35
   ADP + ribose-5-phosphate <-> Phosphate + ADPribose  (cytosol_0)
   Genes: fig|6666666.1104744.peg.3902 or fig|6666666.1104744.peg.895

391. FACOAL170(ISO) (rxn05252_c0), EC 6.2.1.3
   ATP + CoA + fa11 -> PPi + AMP + fa11coa  (cytosol_0)
   Genes: fig|6666666.1104744.peg.1270 or fig|6666666.1104744.peg.1131 or fig|6666666.1104744.peg.945 or fig|6666666.1104744.peg.3146

392. cyclic 2,3-diphosphoglycerate synthase (rxn02362_c0), EC 4.6.1.-
   ATP + DPG <-> ADP + Phosphate + H+ + cDPG  (cytosol_0)
   Genes: fig|6666666.1104744.peg.3206

393. CMP N acetylneuraminate alpha N acetylneuraminyl 2 3 beta D galactoside alpha 2 8 N acetylneuraminyltransferase (rxn06728_c0), EC 2.4.99.8
   CMP-N-acetylneuraminate + alpha-N-Acetylneuraminyl-2,3-beta-D-galactosyl-R <-> CMP + H+ + alpha-N-Acetylneuraminyl-2,8-alpha-N-acetylneuraminyl-2,3-beta-D- galactosyl-R  (cytosol_0)
   Genes: fig|6666666.1104744.peg.2126

394. Lysophospholipase L1 (2-acylglycerophosphoethanolamine, n-C18:0) (periplasm) (rxn08808_c0), EC 3.1.1.5
   H2O + H+ + L-2-Lysophosphatidylethanolamine -> Glycerophosphoethanolamine + ocdca  (cytosol_0)
   Genes: fig|6666666.1104744.peg.3164

395. D glucose 6 phosphate aldose ketose isomerase (rxn00558_c0), EC 5.3.1.9
   D-glucose-6-phosphate -> D-fructose-6-phosphate  (cytosol_0)
   Genes: fig|6666666.1104744.peg.2309 Closed in the default model.

396. S-Methyl-3-phospho-1-thio-D-glycerate phosphohydrolase (rxn03002_c0), EC 3.1.3.14
   H2O + S-Methyl-3-phospho-1-thio-D-glycerate <-> Phosphate + H+ + S-Methyl-1-thio-D-glycerate  (cytosol_0)
   Genes: fig|6666666.1104744.peg.1403 or fig|6666666.1104744.peg.277

397. Lysolecithin 2,3-acylmutase (rxn02391_c0), EC 5.4.1.1
   3-Lysolecithin <-> 2-Lysolecithin  (cytosol_0)
   Genes: fig|6666666.1104744.peg.2762

398. FACOAL150(ISO) (rxn05249_c0), EC 6.2.1.3
   ATP + CoA + fa3 -> PPi + AMP + fa3coa  (cytosol_0)
   Genes: fig|6666666.1104744.peg.1270 or fig|6666666.1104744.peg.1131 or fig|6666666.1104744.peg.945 or fig|6666666.1104744.peg.3146

399. CoA glutathione NADP plus oxidoreductase disulfide forming (rxn03980_c0), EC 1.8.1.10
   NADP + CoA + GSH <-> NADPH + CoA-glutathione  (cytosol_0)
   Genes: fig|6666666.1104744.peg.1590 or fig|6666666.1104744.peg.1503

400. 3-Hydroxy-2-methylpropanoate:NAD+ oxidoreductase (rxn01480_c0), EC 1.1.1.31
   NAD + 3-Hydroxyisobutyrate <-> NADH + H+ + 3-Oxo-2-methylpropanoate  (cytosol_0)
   Genes: fig|6666666.1104744.peg.2092

401. Lysophospholipase L2 (2-acylglycerophosphotidate, n-C14:1) (rxn08819_c0), EC 3.1.1.5
   H2O + 2-tetradec-7-enoyl-sn-glycerol 3-phosphate -> 2 H+ + Glycerol-3-phosphate + tetradecenoate  (cytosol_0)
   Genes: fig|6666666.1104744.peg.3164

402. Undecaprenyl-diphospho-N-acetylmuramoyl-(N-acetylglucosamine)- (rxn03409_c0), EC 6.3.1.2
   ATP + NH3 + Undecaprenyl-diphospho-N-acetylmuramoyl--N-acetylglucosamine-L-ala-D-glu-meso-2-6-diaminopimeloyl-D-ala-D-ala -> ADP + Phosphate + H+ + Undecaprenyl-diphospho-N-acetylmuramoyl-(N-acetylglucosamine)-L-alanyl-D-glutaminyl-meso-2,6-diaminopimeloyl-D-alanyl-D-alanine  (cytosol_0)
   Genes: fig|6666666.1104744.peg.2829

403. adenylate kinase (Inorganic triphosphate) (rxn10052_c0)
   AMP + Triphosphate <-> ADP + PPi  (cytosol_0)
   Genes: fig|6666666.1104744.peg.64

404. rxn04133 (rxn04133_c0)
   H2O + 5-Hydroxyisourate -> CO2 + H+ + Allantoin  (cytosol_0)
   Genes: unknown gene

405. 8-methyl-nonanoyl-ACP:malonyl-[acyl-carrier-protein] C-acyltransferase (decarboxylating) (rxn05421_c0), EC 2.3.1.0
   Malonyl-acyl-carrierprotein- + 8-methyl-nonanoyl-ACP -> CO2 + ACP + 10-methyl-3-oxo-undecanoyl-ACP  (cytosol_0)
   Genes: (fig|6666666.1104744.peg.2093 or fig|6666666.1104744.peg.3400) and (fig|6666666.1104744.peg.3394)

406. hydrogen peroxide reductase (thioredoxin) (rxn09296_c0), EC 1.11.1.-
   H2O2 + trdrd -> 2 H2O + trdox  (cytosol_0)
   Genes: fig|6666666.1104744.peg.3430

407. FADH2 NAD plus oxidoreductase (rxn08458_c0), EC 1.5.1.37
   NADH + FAD + 2 H+ <-> NAD + FADH2  (cytosol_0)
   Genes: fig|6666666.1104744.peg.1355

408. palmitoyl-1-acylglycerol-3-phosphate O-acyltransferase (rxn10211_c0), EC 2.3.1.51
   Palmitoyl-CoA + 1-hexadecanoyl-sn-glycerol 3-phosphate -> CoA + 1,2-dihexadecanoyl-sn-glycerol 3-phosphate  (cytosol_0)
   Genes: fig|6666666.1104744.peg.1269

409. 2 dehydropantoate formaldehyde lyase 3 methyl 2 oxobutanoate forming (rxn00905_c0), EC 2.1.2.11, 4.1.2.12
   2-Dehydropantoate <-> Formaldehyde + 3-Methyl-2-oxobutanoate  (cytosol_0)
   Genes: fig|6666666.1104744.peg.291

410. formaldehyde:NAD+ oxidoreductase (mycothiol-formylating) (rxn03618_c0), EC 1.2.1.-, 1.2.1.66
   NAD + Formaldehyde + Mycothiol <-> NADH + H+ + S-Formylmycothiol  (cytosol_0)
   Genes: fig|6666666.1104744.peg.2404

411. 10-methyl-undecanoyl-ACP:malonyl-[acyl-carrier-protein] C-acyltransferase (decarboxylating) (rxn05425_c0), EC 2.3.1.0
   Malonyl-acyl-carrierprotein- + 10-methyl-undecanoyl-ACP -> CO2 + ACP + 12-methyl-3-oxo-tridecanoyl-ACP  (cytosol_0)
   Genes: (fig|6666666.1104744.peg.2093 or fig|6666666.1104744.peg.3400) and (fig|6666666.1104744.peg.3394)

412. TECA4S (rxn10197_c0)
   30 UDP-glucose + H2O + 30 UDP-N-acetyl-D-galactosamine -> 30 UMP + 30 H+ + 30 UDP + tcam  (cytosol_0)
   Genes: unknown gene

413. stearoyl-UDP-glucosyltransferase (monoglucosyl) (rxn10282_c0)
   1,2-Diacyl-sn-glycerol dioctadecanoyl + UDP-glucose -> UDP + Monoglucosyl-1,2 distearoylglycerol  (cytosol_0)
   Genes: unknown gene

414. stearoyl-UDP-glucosyltransferase (diglucosyl) (rxn10273_c0)
   Monoglucosyl-1,2 distearoylglycerol + UDP-glucose -> Diglucosyl-1,2 distearoylglycerol + UDP  (cytosol_0)
   Genes: unknown gene

415. stearoyl-lipoteichoic acid synthesis (n=24), linked, unsubstituted (rxn10291_c0), EC 2.7.8.12
   Diglucosyl-1,2 distearoylglycerol + 24 CDPglycerol -> 24 H+ + Stearoyllipoteichoic acid (n=24), linked, unsubstituted + 24 CMP  (cytosol_0)
   Genes: unknown gene

416. stearoyl-lipoteichoic acid synthesis (n=24), linked, N-acetylglucosamine substituted (rxn10309_c0), EC 2.7.8.-
   Stearoyllipoteichoic acid (n=24), linked, unsubstituted + 24 UDP-N-acetylglucosamine -> 24 UDP + Stearoyllipoteichoic acid (n=24), linked, N-acetyl-D-glucosamine  (cytosol_0)
   Genes: unknown gene

417. stearoyl-lipoteichoic acid synthesis (n=24), linked, glucose substituted (rxn10300_c0), EC 2.4.1.52
   24 UDP-glucose + Stearoyllipoteichoic acid (n=24), linked, unsubstituted -> Stearoyllipoteichoic acid (n=24), linked, glucose substituted + 24 UDP  (cytosol_0)
   Genes: unknown gene

418. stearoyl-lipoteichoic acid synthesis (n=24), unlinked, D-alanine substituted (rxn10318_c0)
   24 ATP + 24 D-Alanine + Stearoyllipoteichoic acid (n=24), linked, unsubstituted -> 48 H+ + 24 AMP + 24 PPi + Stearoyllipoteichoic acid (n=24), linked, D-alanine substituted  (cytosol_0)
   Genes: unknown gene

419. anteisoheptadecanoyl-UDP-glucosyltransferase (monoglucosyl) (rxn10284_c0)
   1,2-Dianteisoheptadecanoyl-sn-glycerol + UDP-glucose -> UDP + Monoglucosyl-1,2 dianteisoheptadecanoylglycerol  (cytosol_0)
   Genes: unknown gene

420. anteisoheptadecanoyl-UDP-glucosyltransferase (diglucosyl) (rxn10275_c0)
   UDP-glucose + Monoglucosyl-1,2 dianteisoheptadecanoylglycerol -> Diglucosyl-1,2 dianteisoheptadecanoylglycerol + UDP  (cytosol_0)
   Genes: unknown gene

421. anteisoheptadecanoyl-lipoteichoic acid synthesis (n=24), linked, unsubstituted (rxn10293_c0), EC 2.7.8.12
   24 CDPglycerol + Diglucosyl-1,2 dianteisoheptadecanoylglycerol -> 24 CMP + 24 H+ + Anteisoheptadecanoyllipoteichoic acid (n=24), linked, unsubstituted  (cytosol_0)
   Genes: unknown gene

422. anteisoheptadecanoyl-lipoteichoic acid synthesis (n=24), linked, N-acetylglucosamine substituted (rxn10311_c0), EC 2.7.8.-
   24 UDP-N-acetylglucosamine + Anteisoheptadecanoyllipoteichoic acid (n=24), linked, unsubstituted -> 24 UDP + Anteisoheptadecanoyllipoteichoic acid (n=24), linked, N-acetyl-D-glucosamine  (cytosol_0)
   Genes: unknown gene

423. anteisoheptadecanoyl-lipoteichoic acid synthesis (n=24), linked, glucose substituted (rxn10302_c0), EC 2.4.1.52
   24 UDP-glucose + Anteisoheptadecanoyllipoteichoic acid (n=24), linked, unsubstituted -> Anteisoheptadecanoyllipoteichoic acid (n=24), linked, glucose substituted + 24 UDP  (cytosol_0)
   Genes: unknown gene

424. anteisoheptadecanoyl-lipoteichoic acid synthesis (n=24), unlinked, D-alanine substituted (rxn10320_c0)
   24 ATP + 24 D-Alanine + Anteisoheptadecanoyllipoteichoic acid (n=24), linked, unsubstituted -> Anteisoheptadecanoyllipoteichoic acid (n=24), linked, D-alanine substituted + 48 H+ + 24 AMP + 24 PPi  (cytosol_0)
   Genes: unknown gene

425. 2-octaprenyl-6-methoxyphenol hydroxylase (rxn12224_c0)
   2-Octaprenyl-6-methoxyphenol + O2 -> H2O + 2-Octaprenyl-6-methoxy-1,4-benzoquinone  (cytosol_0)
   Genes: unknown gene

426. Branched chain acyl CoA dehydrogenase (rxn02270_c0), EC 1.3.99.12
   FADH2 + Tiglyl-CoA -> FAD + 2-Methylbutyryl-CoA + H+  (cytosol_0)
   Genes: unknown gene

427. CDP-glycerol:poly(glycerophosphate) glycerophosphotransferase (rxn10192_c0), EC 2.7.8.12
   45 CDPglycerol + N-Acetyl-beta-D-mannosaminyl-1,4-N-acetyl-D- glucosaminyldiphosphoundecaprenol -> 45 CMP + Prenol-45n teichoic acid + 45 H+  (cytosol_0)
   Genes: unknown gene

428. D-alanine-poly(phosphoribitol) ligase (rxn10191_c0), EC 6.1.1.13
   Prenol-45n teichoic acid + 45 ATP + 45 D-Alanine -> 45 AMP + 45 PPi + Prenol-45n teichoic acid-alanine substituted + 90 H+  (cytosol_0)
   Genes: unknown gene

429. Poly(glycerol-phosphate) alpha-glucosyltransferase (rxn10193_c0), EC 2.4.1.52
   45 UDP-glucose + Prenol-45n teichoic acid -> 45 UDP + Prenol-45n teichoic acid-glucose substituted  (cytosol_0)
   Genes: unknown gene

430. Adenosine 3 5 bisphosphate 3 phosphohydrolase (rxn00137_c0), EC 3.1.3.7
   Adenosine 3-5-bisphosphate + H2O -> Phosphate + AMP  (cytosol_0)
   Genes: unknown gene

431. 2-octaprenylphenol hydroxylase (rxn12225_c0)
   2 2-Octaprenylphenol + O2 -> 2 2-Octaprenyl-6-hydroxyphenol  (cytosol_0)
   Genes: unknown gene

432. isoheptadecanoyl-UDP-glucosyltransferase (monoglucosyl) (rxn10283_c0)
   1,2-Diisoheptadecanoyl-sn-glycerol + UDP-glucose -> Monoglucosyl-1,2 diisoheptadecanoylglycerol + UDP  (cytosol_0)
   Genes: unknown gene

433. isoheptadecanoyl-UDP-glucosyltransferase (diglucosyl) (rxn10274_c0)
   UDP-glucose + Monoglucosyl-1,2 diisoheptadecanoylglycerol -> Diglucosyl-1,2 diisoheptadecanoylglycerol + UDP  (cytosol_0)
   Genes: unknown gene

434. isoheptadecanoyl-lipoteichoic acid synthesis (n=24), linked, unsubstituted (rxn10292_c0), EC 2.7.8.12
   Diglucosyl-1,2 diisoheptadecanoylglycerol + 24 CDPglycerol -> 24 H+ + 24 CMP + Isoheptadecanoyllipoteichoic acid (n=24), linked, unsubstituted  (cytosol_0)
   Genes: unknown gene

435. isoheptadecanoyl-lipoteichoic acid synthesis (n=24), linked, N-acetylglucosamine substituted (rxn10310_c0), EC 2.7.8.-
   Isoheptadecanoyllipoteichoic acid (n=24), linked, unsubstituted + 24 UDP-N-acetylglucosamine -> 24 UDP + Isoheptadecanoyllipoteichoic acid (n=24), linked, N-acetyl-D-glucosamine  (cytosol_0)
   Genes: unknown gene

436. isoheptadecanoyl-lipoteichoic acid synthesis (n=24), unlinked, D-alanine substituted (rxn10319_c0)
   Isoheptadecanoyllipoteichoic acid (n=24), linked, unsubstituted + 24 D-Alanine + 24 ATP -> 24 PPi + 24 AMP + Isoheptadecanoyllipoteichoic acid (n=24), linked, D-alanine substituted + 48 H+  (cytosol_0)
   Genes: unknown gene

437. isoheptadecanoyl-lipoteichoic acid synthesis (n=24), linked, glucose substituted (rxn10301_c0), EC 2.4.1.52
   24 UDP-glucose + Isoheptadecanoyllipoteichoic acid (n=24), linked, unsubstituted -> Isoheptadecanoyllipoteichoic acid (n=24), linked, glucose substituted + 24 UDP  (cytosol_0)
   Genes: unknown gene

438. Squalene epoxidase, endoplasmic reticular (NAD) (rxn13399_c0)
   NAD + Squalene 2,3-oxide + H2O -> Supraene + H+ + O2 + NADH  (cytosol_0)
   Genes: unknown gene

439. cpd10515[b] exchange (EX_cpd10515_b)
   <-> Fe2+  (extracellular_0)

440. cpd00528[b] exchange (EX_cpd00528_b)
   <-> N2  (extracellular_0)

441. cpd00012[b] exchange (EX_cpd00012_b)
   -> PPi  (extracellular_0) Closed in the default model.

442. lactate oxidation (rxn08792_c0), EC 1.1.2.3
   L-Lactate + Ubiquinone-8 -> Pyruvate + Ubiquinol-8  (cytosol_0)

443. 2C-methyl-D-erythritol 2,4 cyclodiphosphate dehydratase (rxn05293_c0)
   NADH + H+ + 2-C-methyl-D-erythritol2-4-cyclodiphosphate -> H2O + NAD + 1-Hydroxy-2-methyl-2-butenyl 4-diphosphate  (cytosol_0)

444. cpd11746[b] exchange (EX_cpd11746_b)
   <-> Cellulose  (extracellular_0)

445. cellulosebreakdown1 (rxn_Endglu_c0)
   Cellulose + H2O -> Cellodextrin  (extracellular_0)
   Genes: celZ

446. cellulosebreakdown2 (rxn_Exoglu_c0)
   Cellodextrin + H2O -> 2 CELB  (extracellular_0)
   Genes: celY

447. cellulosebreakdown3 (rxn_bglu_c0)
   CELB + H2O -> 2 D-Glucose  (extracellular_0)
   Genes: bglB

448. glycogen synthase (ADPGlc) (rxn08615_c0), EC 2.4.1.21
   ADPglucose + glycogen(n-1) <-> ADP + Glycogen  (cytosol_0)
   Genes: fig|6666666.1104744.peg.2003 or fig|6666666.1104744.peg.267

449. 1 4 alpha glucan branching enzyme (rxn05740_c0)
   Phosphate + Glycogen <-> Glucose-1-phosphate + glycogen(n-1)  (cytosol_0)
   Genes: fig|6666666.1104744.peg.3019 or fig|6666666.1104744.peg.496